L-threonine degradation III (to methylglyoxal) in Nostoc punctiforme
Subsystem of Nostoc-punctiforme (paromita98/RECONSTRUCTION-OF-GENOME-SCALE-METABOLIC-MODEL), a genome-scale metabolic model of Nostoc punctiforme. It holds 10 reactions and 1 gene.

1. L-Threonine:NAD+ oxidoreductase (rxn01068_c0), EC 1.1.1.103
   NAD + L-Threonine → H+ + NADH + L-2-Amino-acetoacetate  (cytosol)

2. Tyramine:oxygen oxidoreductase(deaminating)(flavin-containing) (rxn01715_c0), EC 1.4.3.21, 1.4.3.4, 1.4.3.9
   H2O + O2 + Tyramine → H2O2 + NH3 + 4-Hydroxyphenylacetaldehyde  (cytosol)
   Genes: NC_010628_1_6115569_6113656

3. Aminoacetone:oxygen oxidoreductase(deaminating)(flavin-containing) (rxn01833_c0), EC 1.4.3.21, 1.4.3.4, 1.4.3.9
   H2O + O2 + Aminoacetone → H2O2 + NH3 + 2-Oxopropanal  (cytosol)
   Genes: NC_010628_1_6115569_6113656

4. Phenethylamine:oxygen oxidoreductase (deaminating) (rxn01903_c0), EC 1.4.3.21, 1.4.3.4, 1.4.3.9
   H2O + O2 + Phenethylamine → H2O2 + NH3 + alpha-Tolualdehyde  (cytosol)
   Genes: NC_010628_1_6115569_6113656

5. primary-amine oxidase (rxn02250_c0), EC 1.4.3.22
   H2O + O2 + 1,3-Propanediamine → H2O2 + NH3 + 3-Aminopropanal  (cytosol)
   Genes: NC_010628_1_6115569_6113656

6. primary-amine oxidase (rxn02828_c0), EC 1.4.3.21
   O2 + N-Methylputrescine → H2O2 + NH3 + 1-Methylpyrrolinium  (cytosol)
   Genes: NC_010628_1_6115569_6113656

7. 4-(2-Aminoethyl)-1,2-benzenediol:oxygen oxidoreductase(deaminating)(flavin-containing) (rxn02993_c0), EC 1.4.3.21, 1.4.3.4, 1.4.3.9
   H2O + O2 + Dopamine → H2O2 + NH3 + Protocatechuatealdehyde  (cytosol)
   Genes: NC_010628_1_6115569_6113656

8. rxn03639 (rxn03639_c0), EC 1.4.3.22
   H2O + O2 + N-Methylputrescine → H2O2 + NH3 + 4-Methylaminobutanal  (cytosol)
   Genes: NC_010628_1_6115569_6113656

9. methylamine:oxygen oxidoreductase (deaminating) (copper-containing) (rxn04140_c0), EC 1.4.3.21
   H2O + O2 + Methanamine → H2O2 + NH3 + Formaldehyde  (cytosol)
   Genes: NC_010628_1_6115569_6113656

10. primary-amine oxidase (rxn04571_c0), EC 1.4.3.21
   H2O + O2 + Cadaverine → H2O2 + NH3 + 5-Aminopentanal  (cytosol)
   Genes: NC_010628_1_6115569_6113656